Organism: Escherichia coli O157:H7 str. Sakai
Category: Metabolite Pathway / Metabolic
Propagated by homology from PW001036

Description
Phospholipids are membrane components in E. coli. The major phospholipids of E. coli are phosphatidylethanolamine, phosphatidylglycerol, and cardiolipin. All phospholipids contain sn-glycerol-3-phosphate esterified with fatty acids at the sn-1 and sn-2 positions. The reaction starts from a glycerone phosphate (dihydroxyacetone phosphate) produced in glycolysis. The glycerone phosphate is transformed into an sn-glycerol 3-phosphate (glycerol 3 phosphate) by NADPH-driven glycerol-3-phosphate dehydrogenase. sn-Glycerol 3-phosphate is transformed to a 1-acyl-sn-glycerol 3-phosphate (lysophosphatidic acid). This can be achieved by an sn-glycerol-3-phosphate acyltransferase that interacts either with a long-chain acyl-CoA or with an acyl-[acp]. The 1-acyl-sn-glycerol 3-phosphate is transformed into a 1,2-diacyl-sn-glycerol 3-phosphate (phosphatidic acid) through a 1-acylglycerol-3-phosphate O-acyltransferase. This compound is then converted into a CPD-diacylglycerol through a CTP phosphatidate cytididyltransferase. CPD-diacylglycerol can be transformed either into an L-1-phosphatidylserine or an L-1-phosphatidylglycerol-phosphate through a phosphatidylserine synthase or a phosphatidylglycerophosphate synthase, respectively. The L-1-phosphatidylserine transforms into L-1-phosphatidylethanolamine through a phosphatidylserine decarboxylase. On the other hand, L-1-phosphatidylglycerol-phosphate gets transformed into an L-1-phosphatidyl-glycerol through a phosphatidylglycerophosphatase. These 2 products combine to produce a cardiolipin and an ethanolamine. The L-1 phosphatidyl-glycerol can also interact with cardiolipin synthase resulting in a glycerol and a cardiolipin.

References
PMID 8041620, PMID 9278503, PMID 16738553, PMID 10074094, PMID 6251087, PMID 6997313, PMID 1557036, PMID 2995358, PMID 2002065, PMID 9205837, PMID 3042771, PMID 7610040, PMID 3003065, PMID 8195097, PMID 9097040, PMID 2846511, PMID 8940025

Pathway: Phospholipid Biosynthesis CL(14:0/16:0/16:1(9Z)/14:0) (SMP0602820, PW641914)